One subsystem of Generated by homology with MetaCyc database (JunGeng/Microbiota-D3), a genome-scale metabolic model of Edwardsiella tarda: 4 reactions and 5 genes.

1. S-adenosylhomocysteine nucleosidase, EC 3.2.2.9
   S-adenosyl-L-homocysteine + H2O -> adenine + S-ribosyl-L-homocysteine  (system)
   Genes: mtnN [WP_005289495.1]

2. S-ribosylhomocysteine lyase, EC 4.4.1.21
   S-ribosyl-L-homocysteine -> autoinducer 2 + L-homocysteine  (system)
   Genes: luxS [WP_005281902.1]

3. cystathionine beta-synthase, EC 4.2.1.22
   L-homocysteine + L-serine <-> L-cystathionine + H2O  (system)
   Genes: WP_005294101.1

4. cystathionine gamma-synthase;cystathionine gamma-lyase;O-succinylhomoserine(thiol)-lyase, EC 2.5.1.48
   L-cysteine + O-succinyl-L-homoserine <-> L-cystathionine + H+ + succinate  (system)
   Genes: WP_005294098.1 or WP_005295611.1

Subsystem: L-cysteine biosynthesis VI (from L-methionine)